# Sulfur cycle - Nestor notabilis (Kea)
KEGG pathway nnt01320
Organism: Nestor notabilis (Kea) (Eukaryotes > Animals > Birds > Psittaciformes)
Derived from the reference map by orthology, which does not show that the pathway is active here.
Class: Pathway map

[Reactions]
Sulfate => Adenylyl sulfate. ATP + Sulfate <=> Diphosphate + Adenylyl sulfate (R00529, EC 2.7.7.4). Catalysed by 3'-phosphoadenosine 5'-phosphosulfate synthase: PAPSS2 (104401989), PAPSS1 (104406824).
Adenylyl sulfate => 3'-Phosphoadenylyl sulfate. ATP + Adenylyl sulfate <=> ADP + 3'-Phosphoadenylyl sulfate (R00509, EC 2.7.1.25). Catalysed by 3'-phosphoadenosine 5'-phosphosulfate synthase: PAPSS2, PAPSS1.
